One carbon pool by folate in Ehrlichia chaffeensis str. Heartland
Subsystem of 1249651.3 (emmamglass/Bacterial_Pathogens_GENRE_Database), a genome-scale metabolic model of Ehrlichia chaffeensis str. Heartland. It holds 6 reactions and 7 genes.
The model file names no subsystems; reactions are grouped by the subsystem or pathway that their identifiers have in BiGG, VMH, KEGG or MetaCyc, so a group may be only a fragment of its pathway.
The model names genes by KEGG entries, such as ech:ECH_0897. These are probably homologs, not this organism's own genes.

reaction | equation | compartment | EC | gene rule | PMID
rxn30128_c: 10-Formyltetrahydrofolate:L-methionyl-tRNA N-formyltransferase | 10-Formyltetrahydrofolate + L-Methionyl-tRNA ⇌ N-Formylmethionyl-tRNA + H+ + Tetrahydrofolate | cytosol | 2.1.2.9 | ech:ECH_0897 or eat:EAT1b_2867 or tmr:Tmar_0918 | -
rxn35343_c: N2-Formyl-N1-(5-phospho-D-ribosyl)glycinamide formyltransferase | 2 H+ + Tetrahydrofolate + N-Formyl-GAR ⇌ H2O + 5-10-Methenyltetrahydrofolate + GAR | cytosol | 2.1.2.2 | ech:ECH_0370 | -
rxn35246_c: Methenyltetrahydrofolate Cyclohydrolase | H+ + 10-Formyltetrahydrofolate ⇌ H2O + 5-10-Methenyltetrahydrofolate | cytosol | 3.5.4.9 | ech:ECH_0324 | -
rxn32777_c: Methylenetetrahydrofolate Dehydrogenase (Nadp+) | NADPH + 5-10-Methenyltetrahydrofolate ⇌ NADP + 5-10-Methylenetetrahydrofolate | cytosol | 1.5.1.5 | ech:ECH_0324 | -
rxn32228_c: 5-Formyltetrahydrofolate Cyclo-Ligase | ATP + 5-Formyltetrahydrofolate → 5-10-Methenyltetrahydrofolate + ADP + Phosphate | cytosol | 6.3.3.2 | ech:ECH_0541 | -
rxn24149_c: RXN-6321 | H+ + 5-Formyltetrahydrofolate → H2O + 5-10-Methenyltetrahydrofolate | cytosol | 2.1.2.10 | mym:A176_000558 | -